Cardiolipin Biosynthesis CL(22:6(4Z,7Z,10Z,13Z,16Z,19Z)/18:0/18:4(6Z,9Z,12Z,15Z)/20:4(5Z,8Z,11Z,14Z)) (SMP0239324)

Organism: Homo sapiens
Category: Metabolite Pathway / Metabolic

Description
Cardiolipin (CL) is an important component of the inner mitochondrial membrane where it constitutes about 20% of the total lipid composition. It is essential for the optimal function of numerous enzymes that are involved in mitochondrial energy metabolism (Wikipedia). Cardiolipin biosynthesis occurs mainly in the mitochondria, but there also exists an alternative synthesis route for CDP-diacylglycerol that takes place in the endoplasmic reticulum. This second route may supplement this pathway. All membrane-localized enzymes are coloured dark green in the image. First, dihydroxyacetone phosphate (or glycerone phosphate) from glycolysis is used by the cytosolic enzyme glycerol-3-phosphate dehydrogenase [NAD(+)] to synthesize sn-glycerol 3-phosphate. Second, the mitochondrial outer membrane enzyme glycerol-3-phosphate acyltransferase esterifies an acyl-group to the sn-1 position of sn-glycerol 3-phosphate to form 1-acyl-sn-glycerol 3-phosphate (lysophosphatidic acid or LPA). Third, the enzyme 1-acyl-sn-glycerol-3-phosphate acyltransferase converts LPA into phosphatidic acid (PA or 1,2-diacyl-sn-glycerol 3-phosphate) by esterifying an acyl-group to the sn-2 position of the glycerol backbone. PA is then transferred to the inner mitochondrial membrane to continue cardiolipin synthesis. Fourth, magnesium-dependent phosphatidate cytidylyltransferase catalyzes the conversion of PA into CDP-diacylglycerol. Fifth, CDP-diacylglycerol--glycerol-3-phosphate 3-phosphatidyltransferase synthesizes phosphatidylglycerophosphate (PGP). Sixth, phosphatidylglycerophosphatase and protein-tyrosine phosphatase dephosphorylates PGP to form phosphatidylglycerol (PG). Last, cardiolipin synthase catalyzes the synthesis of cardiolipin by transferring a phosphatidyl group from a second CDP-diacylglycerol to PG. It requires a divalent metal cation cofactor.

Reactions among these elements
1. Dihydroxyacetone phosphate + NADH => Glycerol 3-phosphate + NAD; catalyst: Glycerol-3-phosphate dehydrogenase [NAD(+)], cytoplasmic (GPD1)
2. Docosahexaenoyl-CoA + Glycerol 3-phosphate => Coenzyme A + LysoPA(22:6(4Z,7Z,10Z,13Z,16Z,19Z)/0:0); catalyst: Glycerol-3-phosphate acyltransferase (GPAM)
3. LysoPA(22:6(4Z,7Z,10Z,13Z,16Z,19Z)/0:0) + Stearoyl-CoA => PA(22:6(4Z,7Z,10Z,13Z,16Z,19Z)/18:0) + Coenzyme A; catalyst: 1-Acyl-sn-glycerol-3-phosphate acyltransferase epsilon (AGPAT5)
4. Cytidine triphosphate + PA(22:6(4Z,7Z,10Z,13Z,16Z,19Z)/18:0) => Pyrophosphate + CDP-DG(22:6(4Z,7Z,10Z,13Z,16Z,19Z)/18:0); catalyst: Phosphatidate cytidylyltransferase 2 (CDS2)
5. CDP-DG(22:6(4Z,7Z,10Z,13Z,16Z,19Z)/18:0) + Glycerol 3-phosphate => PGP(22:6(4Z,7Z,10Z,13Z,16Z,19Z)/18:0) + Cytidine monophosphate; catalyst: CDP-diacylglycerol--glycerol-3-phosphate 3-phosphatidyltransferase, mitochondrial (PGS1)

Proteins
Glycerol-3-phosphate dehydrogenase [NAD(+)], cytoplasmic (GPD1, P21695); 1-Acyl-sn-glycerol-3-phosphate acyltransferase epsilon (AGPAT5, Q9NUQ2); Phosphatidate cytidylyltransferase 2 (CDS2, O95674); CDP-diacylglycerol--glycerol-3-phosphate 3-phosphatidyltransferase, mitochondrial (PGS1, Q32NB8); Phosphatidylglycerophosphatase and protein-tyrosine phosphatase 1 (PTPMT1, Q8WUK0); Cardiolipin synthase (CRLS1, Q9UJA2); Glycerol-3-phosphate acyltransferase

Genes in the diagram
GPAM

Metabolites
CDP-DG(22:6(4Z,7Z,10Z,13Z,16Z,19Z)/18:0); Coenzyme A; Cytidine monophosphate; Cytidine triphosphate; Dihydroxyacetone phosphate; Docosahexaenoyl-CoA; Glycerol 3-phosphate; Hydrogen Ion; LysoPA(22:6(4Z,7Z,10Z,13Z,16Z,19Z)/0:0); NAD; NADH; PA(22:6(4Z,7Z,10Z,13Z,16Z,19Z)/18:0); PG(16:0/16:0); PGP(22:6(4Z,7Z,10Z,13Z,16Z,19Z)/18:0); Phosphate; Pyrophosphate; Stearoyl-CoA; Water

References
PMID 16678169, PMID 21173190, PMID 22409430, PMID 16460752, PMID 24549054, PMID 7772607, PMID 14702039, PMID 17974005